# Teichoic acid biosynthesis - Listeria monocytogenes WSLC1042 (serotype 4b)
KEGG pathway lmox00552
Organism: Listeria monocytogenes WSLC1042 (serotype 4b) (Prokaryotes > Bacteria > Bacilli > Listeria)
Derived from the reference map by orthology, which does not show that the pathway is active here.
Class: Metabolism > Glycan biosynthesis and metabolism

Teichoic acids (TAs) are a class of cell surface glycopolymers found in the cell wall of Gram-positive bacteria. They are anionic polymers consisting of glycerol phosphate (GroP) or ribitol phosphate (RboP) repeat units linked by phosphodiester bonds. There are two types of teichoic acids: wall teichoic acid (WTA), which is attached to peptidoglycan by a disaccharide linkage unit, and lipoteichoic acid (LTA), which is attached to the plasma membrane by the Glc-DAG anchor. The repat units of both WTA and LTA may further be modified by glycosyl residues and/or D-alanine esters, generating structural variations.

[Reactions]
D-Alanine + (DAG)1 (Glc)2 (GlcNAc)1 (Gro)2 (*)1 (P)2 => (Ala)1 (DAG)1 (Glc)2 (GlcNAc)1 (Gro)2 (*)1 (P)2. ATP + D-Alanine + G13185 <=> AMP + Diphosphate + G13186 (R12812, EC 6.1.1.13). Catalysed by D-alanine--poly(phosphoribitol) ligase subunit 1: AX24_02250; membrane protein involved in D-alanine export: AX24_02245; D-alanine transfer protein: AX24_02235; D-alanine--poly(phosphoribitol) ligase subunit 2: AX24_02240.
Und-P-Gal + Polyglycerolphosphate lipoteichoic acid => (DAG)1 (Gal)2 (Glc)1 (Gro)2 (*)1 (P)2. n Und-P-Gal + Polyglycerolphosphate lipoteichoic acid <=> n di-trans,poly-cis-Undecaprenyl phosphate + G13192 (R12815). Catalysed by lipoteichoic acid galactosyltransferase: AX24_00410.
D-Alanine + (DAG)1 (Gal)2 (Glc)1 (Gro)2 (*)1 (P)2 => (Ala)1 (DAG)1 (Gal)2 (Glc)1 (Gro)2 (*)1 (P)2. ATP + D-Alanine + G13192 <=> AMP + Diphosphate + G13193 (R12904, EC 6.1.1.13). Catalysed by D-alanine--poly(phosphoribitol) ligase subunit 1: AX24_02250; membrane protein involved in D-alanine export: AX24_02245; D-alanine transfer protein: AX24_02235; D-alanine--poly(phosphoribitol) ligase subunit 2: AX24_02240.
UDP-N-acetyl-D-glucosamine + di-trans,poly-cis-Undecaprenyl phosphate => N-Acetyl-alpha-D-glucosaminyl-diphospho-ditrans,octacis-undecaprenol. UDP-N-acetyl-D-glucosamine + di-trans,poly-cis-Undecaprenyl phosphate <=> N-Acetyl-alpha-D-glucosaminyl-diphospho-ditrans,octacis-undecaprenol + UMP (R12859, EC 2.7.8.33). Catalysed by UDP-GlcNAc:undecaprenyl-phosphate/decaprenyl-phosphate GlcNAc-1-phosphate transferase: AX24_02175, AX24_10535.
N-Acetyl-alpha-D-glucosaminyl-diphospho-ditrans,octacis-undecaprenol + UDP-N-acetyl-D-mannosamine => N-Acetyl-beta-D-mannosaminyl-(1->4)-N-acetyl-alpha-D-glucosaminyl-diphospho-ditrans,octacis-undecaprenol. UDP-N-acetyl-D-mannosamine + N-Acetyl-alpha-D-glucosaminyl-diphospho-ditrans,octacis-undecaprenol <=> N-Acetyl-beta-D-mannosaminyl-(1->4)-N-acetyl-alpha-D-glucosaminyl-diphospho-ditrans,octacis-undecaprenol + UDP (R06129, EC 2.4.1.187). Catalysed by N-acetylglucosaminyldiphosphoundecaprenol N-acetyl-beta-D-mannosaminyltransferase: AX24_10545.
N-Acetyl-beta-D-mannosaminyl-(1->4)-N-acetyl-alpha-D-glucosaminyl-diphospho-ditrans,octacis-undecaprenol + CDP-glycerol => 4-O-[(2R)-1-Glycerophospho]-N-acetyl-beta-D-mannosaminyl-(1->4)-N-acetyl-alpha-D-glucosaminyl-diphospho-ditrans,octacis-undecaprenol. CDP-glycerol + N-Acetyl-beta-D-mannosaminyl-(1->4)-N-acetyl-alpha-D-glucosaminyl-diphospho-ditrans,octacis-undecaprenol <=> CMP + 4-O-[(2R)-1-Glycerophospho]-N-acetyl-beta-D-mannosaminyl-(1->4)-N-acetyl-alpha-D-glucosaminyl-diphospho-ditrans,octacis-undecaprenol (R12860, EC 2.7.8.44). Catalysed by teichoic acid glycerol-phosphate primase: AX24_02840.
CDP-glycerol + 4-O-[(2R)-1-Glycerophospho]-N-acetyl-beta-D-mannosaminyl-(1->4)-N-acetyl-alpha-D-glucosaminyl-diphospho-ditrans,octacis-undecaprenol => PolyGroP-WTA. n CDP-glycerol + 4-O-[(2R)-1-Glycerophospho]-N-acetyl-beta-D-mannosaminyl-(1->4)-N-acetyl-alpha-D-glucosaminyl-diphospho-ditrans,octacis-undecaprenol <=> n CMP + PolyGroP-WTA (R12861, EC 2.7.8.12). Catalysed by CDP-glycerol glycerophosphotransferase: AX24_02835.
D-Alanine + alpha-Glycosylated WTA => (Ala)1 (Glc)1 (GlcNAc)1 (Gro)2 (ManNAc)1 (*)1 (P)2 (PP-Und)1. ATP + D-Alanine + alpha-Glycosylated WTA <=> AMP + Diphosphate + G13180 (R12863, EC 6.1.1.13). Catalysed by D-alanine--poly(phosphoribitol) ligase subunit 1: AX24_02250; membrane protein involved in D-alanine export: AX24_02245; D-alanine transfer protein: AX24_02235; D-alanine--poly(phosphoribitol) ligase subunit 2: AX24_02240.
CDP-ribitol + Und-PP-GlcNAc-ManNAc-GroP-RboP => PolyRboP-WTA. n CDP-ribitol + Und-PP-GlcNAc-ManNAc-GroP-RboP <=> n CMP + PolyRboP-WTA (R12865, EC 2.7.8.47). Catalysed by CDP-ribitol ribitolphosphotransferase / teichoic acid ribitol-phosphate polymerase: AX24_02805.
D-Alanine + beta-Glycosylated WTA => (Ala)1 (Glc)1 (GlcNAc)1 (Gro)1 (ManNAc)1 (Rib-ol)2 (*)1 (P)3 (PP-Und)1. ATP + D-Alanine + beta-Glycosylated WTA <=> AMP + Diphosphate + G13171 (R12867, EC 6.1.1.13). Catalysed by D-alanine--poly(phosphoribitol) ligase subunit 1: AX24_02250; membrane protein involved in D-alanine export: AX24_02245; D-alanine transfer protein: AX24_02235; D-alanine--poly(phosphoribitol) ligase subunit 2: AX24_02240.
(GlcNAc)1 (Gro)2 (ManNAc)1 (P)2 (PP-Und)1 + CDP-ribitol => (GlcNAc)1 (Gro)2 (ManNAc)1 (Rib-ol)1 (*)1 (P)3 (PP-Und)1. n CDP-ribitol + G13172 <=> n CMP + G13173 (R12869, EC 2.7.8.14). Catalysed by CDP-ribitol ribitolphosphotransferase / teichoic acid ribitol-phosphate polymerase: AX24_02805.
D-Alanine + alpha-O-GlcNAcylated WTA => (Ala)1 (GlcNAc)2 (Gro)2 (ManNAc)1 (Rib-ol)1 (*)1 (P)3 (PP-Und)1. ATP + D-Alanine + alpha-O-GlcNAcylated WTA <=> AMP + Diphosphate + G13175 (R12871, EC 6.1.1.13). Catalysed by D-alanine--poly(phosphoribitol) ligase subunit 1: AX24_02250; membrane protein involved in D-alanine export: AX24_02245; D-alanine transfer protein: AX24_02235; D-alanine--poly(phosphoribitol) ligase subunit 2: AX24_02240.
D-Alanine + beta-O-GlcNAcylated WTA => (Ala)1 (GlcNAc)2 (Gro)2 (ManNAc)1 (Rib-ol)1 (*)1 (P)3 (PP-Und)1. ATP + D-Alanine + beta-O-GlcNAcylated WTA <=> AMP + Diphosphate + G13177 (R12873, EC 6.1.1.13). Catalysed by D-alanine--poly(phosphoribitol) ligase subunit 1: AX24_02250; membrane protein involved in D-alanine export: AX24_02245; D-alanine transfer protein: AX24_02235; D-alanine--poly(phosphoribitol) ligase subunit 2: AX24_02240.
D-Alanine + (GlcNAc)2 (Gro)2 (ManNAc)1 (Rib-ol)1 (*)1 (P)3 (PP-Und)1 => (Ala)1 (GlcNAc)2 (Gro)2 (ManNAc)1 (Rib-ol)1 (*)1 (P)3 (PP-Und)1. ATP + D-Alanine + G13178 <=> AMP + Diphosphate + G13179 (R12875, EC 6.1.1.13). Catalysed by D-alanine--poly(phosphoribitol) ligase subunit 1: AX24_02250; membrane protein involved in D-alanine export: AX24_02245; D-alanine transfer protein: AX24_02235; D-alanine--poly(phosphoribitol) ligase subunit 2: AX24_02240.
Phosphatidylglycerol + Glc2-DAG => GroP-Glc2DAG. Phosphatidylglycerol + Glc2-DAG <=> 1,2-Diacyl-sn-glycerol + GroP-Glc2DAG (R12900, EC 2.7.8.20). Catalysed by lipoteichoic acid synthase: AX24_02010.
Phosphatidylglycerol + GroP-Glc2DAG => Polyglycerolphosphate lipoteichoic acid. n Phosphatidylglycerol + GroP-Glc2DAG <=> n 1,2-Diacyl-sn-glycerol + Polyglycerolphosphate lipoteichoic acid (R12901). Catalysed by lipoteichoic acid synthase: AX24_02010.
UDP-D-glucose + 1,2-Diacyl-sn-glycerol => alpha-Glc-DAG. UDP-D-glucose + 1,2-Diacyl-sn-glycerol <=> UDP + alpha-Glc-DAG (R12902, EC 2.4.1.337). Catalysed by 1,2-diacylglycerol 3-alpha-glucosyltransferase: AX24_10725.
UDP-D-galactose + alpha-Glc-DAG => GalGlc-DAG. UDP-D-galactose + alpha-Glc-DAG <=> UDP + GalGlc-DAG (R12903, EC 2.4.1.-). Catalysed by 1,2-diacylglycerol-3-alpha-glucose alpha-1,2-galactosyltransferase: AX24_10720.
Phosphatidylglycerol + GalGlc-DAG => GroP-Gal-Glc-DAG. Phosphatidylglycerol + GalGlc-DAG <=> 1,2-Diacyl-sn-glycerol + GroP-Gal-Glc-DAG (R12810). Catalysed by lipoteichoic acid primase: AX24_00525.
Phosphatidylglycerol + GroP-Gal-Glc-DAG => Polyglycerolphosphate lipoteichoic acid. n Phosphatidylglycerol + GroP-Gal-Glc-DAG <=> n 1,2-Diacyl-sn-glycerol + Polyglycerolphosphate lipoteichoic acid (R12813). Catalysed by lipoteichoic acid synthase: AX24_02010.

[Other genes on the map]
AX24_02525: LytR family transcriptional regulator [K01005; EC 2.7.8.-]
AX24_10530: transcriptional regulator [K01005; EC 2.7.8.-]
AX24_15140: transcriptional regulator [K01005; EC 2.7.8.-]

[Compounds on the reference map, across all species]
UDP-N-acetyl-alpha-D-glucosamine; Choline; D-Alanine; CDP-choline; Phosphatidylglycerol; CDP-glycerol; Choline phosphate; 1,2-Diacyl-sn-glycerol; CDP-ribitol; di-trans,poly-cis-Undecaprenyl diphosphate; UDP-2-acetamido-4-dehydro-2,6-dideoxyglucose; di-trans,poly-cis-Undecaprenyl phosphate; N-Acetyl-beta-D-mannosaminyl-(1->4)-N-acetyl-alpha-D-glucosaminyl-diphospho-ditrans,octacis-undecaprenol; UDP-D-glucose; UDP-D-galactose; UDP-N-acetyl-D-glucosamine; UDP-N-acetyl-D-galactosamine; UDP-N-acetyl-D-mannosamine; beta-GlcNAc-P-undecaprenol; N-Acetyl-alpha-D-glucosaminyl-diphospho-ditrans,octacis-undecaprenol; 4-O-[(2R)-1-Glycerophospho]-N-acetyl-beta-D-mannosaminyl-(1->4)-N-acetyl-alpha-D-glucosaminyl-diphospho-ditrans,octacis-undecaprenol; PolyGroP-WTA; alpha-Glycosylated WTA; Und-PP-GlcNAc-ManNAc-GroP-RboP; PolyRboP-WTA; beta-Glycosylated WTA; (Ala)1 (Glc)1 (GlcNAc)1 (Gro)1 (ManNAc)1 (Rib-ol)2 (*)1 (P)3 (PP-Und)1; (GlcNAc)1 (Gro)2 (ManNAc)1 (P)2 (PP-Und)1; (GlcNAc)1 (Gro)2 (ManNAc)1 (Rib-ol)1 (*)1 (P)3 (PP-Und)1; alpha-O-GlcNAcylated WTA; (Ala)1 (GlcNAc)2 (Gro)2 (ManNAc)1 (Rib-ol)1 (*)1 (P)3 (PP-Und)1; beta-O-GlcNAcylated WTA; (Ala)1 (GlcNAc)2 (Gro)2 (ManNAc)1 (Rib-ol)1 (*)1 (P)3 (PP-Und)1; (GlcNAc)2 (Gro)2 (ManNAc)1 (Rib-ol)1 (*)1 (P)3 (PP-Und)1; (Ala)1 (GlcNAc)2 (Gro)2 (ManNAc)1 (Rib-ol)1 (*)1 (P)3 (PP-Und)1; (Ala)1 (Glc)1 (GlcNAc)1 (Gro)2 (ManNAc)1 (*)1 (P)2 (PP-Und)1; beta-Glc-DAG; Glc2-DAG; GroP-Glc2DAG; Polyglycerolphosphate lipoteichoic acid; (DAG)1 (Glc)2 (GlcNAc)1 (Gro)2 (*)1 (P)2; (Ala)1 (DAG)1 (Glc)2 (GlcNAc)1 (Gro)2 (*)1 (P)2; alpha-Glc-DAG; GalGlc-DAG; GroP-Gal-Glc-DAG; Polyglycerolphosphate lipoteichoic acid; Und-P-Gal; (DAG)1 (Gal)2 (Glc)1 (Gro)2 (*)1 (P)2; (Ala)1 (DAG)1 (Gal)2 (Glc)1 (Gro)2 (*)1 (P)2; UDP-AATGal; (FucNAc4N)1 (PP-Und)1; (FucNAc4N)1 (Glc)1 (PP-Und)1; (FucNAc4N)1 (Glc)1 (Rib-ol)1 (P)1 (PP-Und)1; (FucNAc4N)1 (GalNAc)1 (Glc)1 (Rib-ol)1 (P)1 (PP-Und)1; (FucNAc4N)1 (GalNAc)2 (Glc)1 (Rib-ol)1 (P)1 (PP-Und)1; (Cho)1 (FucNAc4N)1 (GalNAc)2 (Glc)1 (Rib-ol)1 (P)2 (PP-Und)1; (Cho)2 (FucNAc4N)1 (GalNAc)2 (Glc)1 (Rib-ol)1 (P)3 (PP-Und)1; (Cho)4 (FucNAc4N)2 (GalNAc)4 (Glc)2 (Rib-ol)2 (*)1 (P)6 (PP-Und)1; (Cho)4 (DAG)1 (FucNAc4N)2 (GalNAc)4 (Glc)3 (Rib-ol)2 (*)1 (P)6

[Related pathways]
Glycerolipid metabolism; Terpenoid backbone biosynthesis
